One subsystem of SRR9274719.asm1 (Gibbons-Lab/2021_microbiome_course_data), a genome-scale metabolic model of an organism or community that the file does not name: 174 reactions and 117 genes (part 2 of 2).
The model file names no subsystems; reactions are grouped by the subsystem or pathway that their identifiers have in BiGG, VMH, KEGG or MetaCyc, so a group may be only a fragment of its pathway.

- Maltose [extracellular space] + Phosphoenolpyruvate [cytosol] -> Maltose 6'-phosphate [cytosol] + Pyruvate [cytosol]. Maltose transport via PEP:Pyr PTS, encoded by k141_12_110 or k141_34_200 or (k141_12_110 and k141_34_200).
- D-Malate [extracellular space] <-> D-Malate [cytosol]. D-Malate transport (transport mechanism unknown - evidence from biolog data), no gene assigned.
- ATP [cytosol] + H2O [cytosol] + Mannobiose (beta-1,4) [extracellular space] -> ADP [cytosol] + H+ [cytosol] + Mannobiose (beta-1,4) [cytosol] + Phosphate [cytosol]. Mannobiose transport via ABC transporter, encoded by k141_28_151.
- ATP [cytosol] + H2O [cytosol] + Mannotriose (beta-1,4) [extracellular space] -> ADP [cytosol] + H+ [cytosol] + Mannotriose (beta-1,4) [cytosol] + Phosphate [cytosol]. Mannotriose transport via ABC transporter, encoded by k141_28_151.
- ATP [cytosol] + H2O [cytosol] + Mannotetraose [extracellular space] -> ADP [cytosol] + H+ [cytosol] + Mannotetraose [cytosol] + Phosphate [cytosol]. Mannotetraose transport via ABC transporter, encoded by k141_28_151.
- D-Mannose [extracellular space] + Phosphoenolpyruvate [cytosol] -> D-Mannose 6-phosphate [cytosol] + Pyruvate [cytosol]. D-mannose transport via PEP:Pyr PTS, encoded by k141_34_200 or (k141_12_110 and k141_34_200).
- ATP [cytosol] + H2O [cytosol] + Melibiose [extracellular space] -> ADP [cytosol] + H+ [cytosol] + Melibiose [cytosol] + Phosphate [cytosol]. Melibiose transport via ABC system (import), encoded by k141_52_49 and k141_52_50.
- ATP [cytosol] + H2O [cytosol] + D-Methionine [extracellular space] -> ADP [cytosol] + H+ [cytosol] + D-Methionine [cytosol] + Phosphate [cytosol]. D-methionine transport via ABC system, encoded by (k141_28_218 and k141_28_219 and k141_28_220) or (k141_38_117 and k141_38_89 and k141_38_90).
- ATP [cytosol] + H2O [cytosol] + L-Methionine Sulfoxide [extracellular space] -> ADP [cytosol] + H+ [cytosol] + L-Methionine Sulfoxide [cytosol] + Phosphate [cytosol]. L-Methionine S-oxide transport via ABC system, encoded by k141_28_218 and k141_28_220.
- ATP [cytosol] + H2O [cytosol] + L-methionine-R-sulfoxide [extracellular space] -> ADP [cytosol] + H+ [cytosol] + L-methionine-R-sulfoxide [cytosol] + Phosphate [cytosol]. L-Methionine R-oxide transport via ABC system, encoded by k141_28_218 and k141_28_220.
- ATP [cytosol] + H2O [cytosol] + L methionine R oxide [extracellular space] -> ADP [cytosol] + H+ [cytosol] + L methionine R oxide [cytosol] + Phosphate [cytosol]. L methionine R oxide transport via ABC system, encoded by (k141_28_218 and k141_28_219 and k141_28_220) or (k141_38_117 and k141_38_89 and k141_38_90).
- ATP [cytosol] + H2O [cytosol] + L Methionine S oxide [extracellular space] -> ADP [cytosol] + H+ [cytosol] + L Methionine S oxide [cytosol] + Phosphate [cytosol]. L methionine S oxide transport via ABC system, encoded by (k141_28_218 and k141_28_219 and k141_28_220) or (k141_38_117 and k141_38_89 and k141_38_90).
- ATP [cytosol] + H2O [cytosol] + L-Methionine [extracellular space] -> ADP [cytosol] + H+ [cytosol] + L-Methionine [cytosol] + Phosphate [cytosol]. L-methionine transport via ABC system, encoded by k141_28_218 or k141_38_90 or k141_57_46 or k141_57_47 or k141_62_163 or (k141_28_218 and k141_28_220) or (k141_28_218 and k141_28_219 and k141_28_220) or (k141_38_117 and k141_38_89 and k141_38_90).
- D-Mannitol 1-phosphate [extracellular space] <-> D-Mannitol 1-phosphate [cytosol]. D-Mannitol 1-phosphate transport (transport mechanism unknown - evidence from biolog data), no gene assigned.
- D-Mannitol [extracellular space] + Phosphoenolpyruvate [cytosol] -> D-Mannitol 1-phosphate [cytosol] + Pyruvate [cytosol]. Mannitol transport via PEP:Pyr PTS, encoded by k141_34_200.
- ATP [cytosol] + H2O [cytosol] + Methanesulfonate [extracellular space] -> ADP [cytosol] + H+ [cytosol] + Methanesulfonate [cytosol] + Phosphate [cytosol]. Methanesulfonate transport via ABC system, encoded by k141_38_19.
- 2 H+ [extracellular space] + Sodium [cytosol] -> 2 H+ [cytosol] + Sodium [extracellular space]. Sodium proton antiporter (H:NA is 2), encoded by k141_34_150.
- H+ [extracellular space] + L-Phenylalanine [extracellular space] -> H+ [cytosol] + L-Phenylalanine [cytosol]. L phenylalanine reversible transport via proton symport, encoded by k141_34_122 or (k141_12_42 and k141_34_109).
- ATP [cytosol] + H2O [cytosol] + Phosphate [extracellular space] -> ADP [cytosol] + H+ [cytosol] + 2 Phosphate [cytosol]. Phosphate transport via ABC system (EC 3.6.3.27), encoded by k141_12_24 or k141_12_25 or k141_12_26 or (k141_12_24 and k141_12_26) or (k141_12_25 and k141_12_26) or (k141_12_23 and k141_12_25 and k141_12_26) or (k141_12_24 and k141_12_25 and k141_12_26) or (k141_12_23 and k141_12_24 and k141_12_25 and k141_12_26).
- Propanoyl phosphate [extracellular space] <-> Propanoyl phosphate [cytosol]. Propanoyl phosphate transport (transport mechanism unknown - evidence from biolog data), no gene assigned.
- ATP [cytosol] + H2O [cytosol] + Diphosphate [extracellular space] -> ADP [cytosol] + H+ [cytosol] + Phosphate [cytosol] + Diphosphate [cytosol]. Diphosphate transport in via ABC system, encoded by k141_12_26.
- ATP [cytosol] + H2O [cytosol] + Proline-histidine-glutamine tripeptide [extracellular space] -> ADP [cytosol] + H+ [cytosol] + Phosphate [cytosol] + Proline-histidine-glutamine tripeptide [cytosol]. Tripeptide Opp3 transport, encoded by k141_28_152 and k141_28_154 and k141_38_100.
- ATP [cytosol] + H2O [cytosol] + L-Proline [extracellular space] -> ADP [cytosol] + H+ [cytosol] + Phosphate [cytosol] + L-Proline [cytosol]. L-proline transport via ABC system, encoded by k141_28_218 or k141_38_90 or k141_41_129 or k141_57_46 or k141_57_47 or k141_62_163 or (k141_28_218 and k141_28_219).
- ATP [cytosol] + H2O [cytosol] + Putrescine [extracellular space] -> ADP [cytosol] + H+ [cytosol] + Phosphate [cytosol] + Putrescine [cytosol]. Putrescine transport via ABC system (EC 3.6.3.31), encoded by k141_34_224 or k141_38_82 or k141_51_39 or k141_57_24 or (k141_38_32 and k141_41_107).
- Agmatine [periplasm] + Putrescine [cytosol] <-> Agmatine [cytosol] + Putrescine [periplasm]. Agmatine/putrescine antiporter (periplasm), encoded by k141_34_109.
- H+ [extracellular space] + Riboflavin C17H20N4O6 [extracellular space] -> H+ [cytosol] + Riboflavin C17H20N4O6 [cytosol]. Riboflavin transport in via proton symport, encoded by k141_41_185 and k141_57_24.
- L-Rhamnose [extracellular space] <-> L-Rhamnose [cytosol]. L-Rhamnose transport (transport mechanism unknown - evidence from biolog data), no gene assigned.
- ATP [cytosol] + H2O [cytosol] + L-Rhamnose [extracellular space] -> ADP [cytosol] + H+ [cytosol] + Phosphate [cytosol] + L-Rhamnose [cytosol]. L-rhamnose transport (ATP-dependent), encoded by k141_28_118 and k141_28_121 and k141_28_153 and k141_28_154.
- Phosphoenolpyruvate [cytosol] + Salicin [extracellular space] -> Pyruvate [cytosol] + Salicin 6-phosphate [cytosol]. Salicin transport via PEP:Pyr PTS, encoded by k141_34_200 or (k141_12_110 and k141_34_200).
- ATP [cytosol] + H2O [cytosol] + Serine-glutamine-glycine tripeptide [extracellular space] -> ADP [cytosol] + H+ [cytosol] + Phosphate [cytosol] + Serine-glutamine-glycine tripeptide [cytosol]. Tripeptide transport, encoded by k141_28_152 and k141_28_154 and k141_38_100.
- ATP [cytosol] + H2O [cytosol] + L-Serine [periplasm] -> ADP [cytosol] + H+ [cytosol] + Phosphate [cytosol] + L-Serine [cytosol]. L-serine transport via ABC system (periplasm), encoded by k141_34_78 and k141_34_79 and k141_34_80 and k141_34_81 and k141_38_59.
- H+ [extracellular space] + L-Serine [extracellular space] -> H+ [cytosol] + L-Serine [cytosol]. L serine reversible transport via proton symport, encoded by k141_34_109 or k141_34_122.
- H+ [extracellular space] + Shikimate [extracellular space] -> H+ [cytosol] + Shikimate [cytosol]. SKMt2, encoded by k141_34_92.
- ATP [cytosol] + H2O [cytosol] + Iron bound extracellular staphyloferrin B [extracellular space] -> ADP [cytosol] + Fe2+ [cytosol] + H+ [cytosol] + Phosphate [cytosol] + Staphyloferrin B [cytosol]. Siderophore Mediated Iron Acquisition: Staphyloferrin A transport via ABC, encoded by k141_28_172.
- Staphyloferrin B [cytosol] -> Staphyloferrin B [extracellular space]. STFRNBt, no gene assigned.
- ATP [cytosol] + H2O [cytosol] + Iron bound extracellular staphyloferrin A [extracellular space] -> ADP [cytosol] + Fe2+ [cytosol] + H+ [cytosol] + Phosphate [cytosol] + Staphyloferrin A [cytosol]. Siderophore Mediated Iron Acquisition: Staphyloferrin B transport via ABC, encoded by k141_28_172.
- ATP [cytosol] + H2O [cytosol] + Staphyloferrin A [cytosol] -> ADP [cytosol] + H+ [cytosol] + Phosphate [cytosol] + Staphyloferrin A [extracellular space]. Siderophore Mediated Iron Acquisition: Staphyloferrin A export, encoded by k141_28_172.
- ATP [cytosol] + H2O [cytosol] + Spermidine [extracellular space] -> ADP [cytosol] + H+ [cytosol] + Phosphate [cytosol] + Spermidine [cytosol]. Spermidine transport via ABC system (EC 3.6.3.31), encoded by k141_38_82 or k141_51_39 or k141_57_24 or (k141_38_32 and k141_41_107).
- ATP [cytosol] + H2O [cytosol] + Sucrose [periplasm] -> ADP [cytosol] + H+ [cytosol] + Phosphate [cytosol] + Sucrose [cytosol]. Sucrose ABC transporter (periplasm), encoded by k141_34_188 and k141_51_24 and k141_52_36.
- Phosphoenolpyruvate [cytosol] + Sucrose [extracellular space] -> Pyruvate [cytosol] + Sucrose 6-phosphate [cytosol]. Sucrose transport via PEP:Pyr PTS, encoded by k141_12_110 or k141_34_200 or (k141_12_110 and k141_34_200).
- ATP [cytosol] + H2O [cytosol] + Sulfate [extracellular space] -> ADP [cytosol] + H+ [cytosol] + Phosphate [cytosol] + Sulfate [cytosol]. Sulfate transport via ABC system (EC 3.6.3.25), encoded by k141_28_149 or k141_28_90 or k141_34_224.
- Sulfur [extracellular space] <-> Sulfur [cytosol]. Sulfur diffusion, spontaneous (no gene).
- Succinate [cytosol] + L-tartrate [extracellular space] <-> Succinate [extracellular space] + L-tartrate [cytosol]. Tartrate/succinate antiporter, no gene assigned.
- ATP [cytosol] + H2O [cytosol] + Taurine [extracellular space] -> ADP [cytosol] + H+ [cytosol] + Phosphate [cytosol] + Taurine [cytosol]. Taurine transport via ABC system (EC 3.6.3.36), encoded by k141_38_19 or k141_41_49 or k141_62_12.
- ATP [cytosol] + H2O [cytosol] + Thiamin [extracellular space] -> ADP [cytosol] + H+ [cytosol] + Phosphate [cytosol] + Thiamin [cytosol]. Thiamine transport via ABC system, encoded by k141_41_172.
- H+ [extracellular space] + L-Threonine [extracellular space] -> H+ [cytosol] + L-Threonine [cytosol]. L threonine reversible transport via proton symport, encoded by k141_34_122.
- ATP [cytosol] + H2O [cytosol] + Trehalose [extracellular space] -> ADP [cytosol] + H+ [cytosol] + Phosphate [cytosol] + Trehalose [cytosol]. Trehalose  transport via ABC system, encoded by k141_52_49 or (k141_51_24 and k141_51_6).
- Phosphoenolpyruvate [cytosol] + Trehalose [extracellular space] -> Pyruvate [cytosol] + Alpha,alpha'-Trehalose 6-phosphate [cytosol]. Trehalose transport via PEP:Pyr PTS (EC 2.7.1.69), encoded by k141_34_200.
- H+ [extracellular space] + L-Tryptophan [extracellular space] -> H+ [cytosol] + L-Tryptophan [cytosol]. L tryptophan reversible transport via proton symport, encoded by k141_34_109 or k141_34_122.
- ATP [cytosol] + H2O [cytosol] + Thiosulfate [extracellular space] -> ADP [cytosol] + H+ [cytosol] + Phosphate [cytosol] + Thiosulfate [cytosol]. Thiosulfate transport via ABC system (EC 3.6.3.25), encoded by k141_28_149.
- H+ [extracellular space] + L-Tyrosine [extracellular space] -> H+ [cytosol] + L-Tyrosine [cytosol]. L tyrosine reversible transport via proton symport, encoded by k141_34_109 or k141_34_122.
- H+ [extracellular space] + Urate [extracellular space] -> H+ [cytosol] + Urate [cytosol]. Urate permease, encoded by k141_62_80.
- H+ [extracellular space] + Uracil [extracellular space] -> H+ [cytosol] + Uracil [cytosol]. Uracil transport in via proton symport, encoded by k141_41_158 or k141_41_75 or k141_62_8.
- ATP [cytosol] + H2O [cytosol] + L-Valine [extracellular space] -> ADP [cytosol] + H+ [cytosol] + Phosphate [cytosol] + L-Valine [cytosol]. L-valine transport via ABC system, encoded by k141_38_90 or k141_57_46 or k141_57_47 or k141_62_163 or (k141_38_59 and k141_38_60 and k141_38_61 and k141_38_62 and k141_38_63).
- H+ [extracellular space] + L-Valine [extracellular space] -> H+ [cytosol] + L-Valine [cytosol]. L valine reversible transport via proton symport, encoded by k141_38_108 or (k141_62_26 and k141_62_27).
- H+ [extracellular space] + Xanthine [extracellular space] -> H+ [cytosol] + Xanthine [cytosol]. Xanthine transport in via proton symport, encoded by k141_62_80.
- ATP [cytosol] + H2O [cytosol] + Xylotriose [extracellular space] -> ADP [cytosol] + H+ [cytosol] + Phosphate [cytosol] + Xylotriose [cytosol]. Xylotriose ABC transport, encoded by k141_62_85.
- ATP [cytosol] + H2O [cytosol] + Xylan (4 backbone units, 1 glcur side chain) [extracellular space] -> ADP [cytosol] + H+ [cytosol] + Phosphate [cytosol] + Xylan (4 backbone units, 1 glcur side chain) [cytosol]. Oligo-xylan ABC transport, encoded by k141_62_85 or (k141_28_121 and k141_28_153 and k141_28_154).
- ATP [cytosol] + H2O [cytosol] + Xylobiose [extracellular space] -> ADP [cytosol] + H+ [cytosol] + Phosphate [cytosol] + Xylobiose [cytosol]. Xylobiose ABC transport, encoded by k141_62_85.
- ATP [cytosol] + H2O [cytosol] + D-Xylose [extracellular space] -> ADP [cytosol] + H+ [cytosol] + Phosphate [cytosol] + D-Xylose [cytosol]. D-xylose transport via ABC system, encoded by k141_62_85 or (k141_34_78 and k141_41_172) or (k141_28_121 and k141_28_153 and k141_28_154).
- H+ [extracellular space] + D-Xylose [extracellular space] -> H+ [cytosol] + D-Xylose [cytosol]. D-xylose transport in via proton symport, encoded by k141_51_39 or k141_52_17.
- Folate [extracellular space] -> Folate [cytosol]. Facilitated diffusion, encoded by k141_41_185 and k141_57_24.
- R Acetoin [extracellular space] + ATP [cytosol] + H2O [cytosol] -> R Acetoin [cytosol] + ADP [cytosol] + H+ [cytosol] + Phosphate [cytosol]. Acetoin transport via ABC system, encoded by k141_57_21 or (k141_38_124 and k141_38_126 and k141_41_129).
- R Acetoin [cytosol] + ATP [cytosol] + H2O [cytosol] -> R Acetoin [extracellular space] + ADP [cytosol] + H+ [cytosol] + Phosphate [cytosol]. Acetoin efflux  via ABC system, encoded by k141_38_124 and k141_38_126 and k141_41_129.
- Cadmium [cytosol] + H+ [extracellular space] + Potassium [extracellular space] -> Cadmium [extracellular space] + H+ [cytosol] + Potassium [cytosol]. Cadminum transport out via antiport, encoded by k141_28_97.
- Potassium [extracellular space] <-> Potassium [cytosol]. Potassium transport via uniport (facilitated diffusion), encoded by k141_41_135.
- Potassium [cytosol] + Ammonium [extracellular space] -> Potassium [extracellular space] + Ammonium [cytosol]. Ammonium transport out via K+ antiport, encoded by k141_34_151.
- ATP [cytosol] + H2O [cytosol] + Potassium [extracellular space] -> ADP [cytosol] + H+ [cytosol] + Potassium [cytosol] + Phosphate [cytosol]. Potassium ABC transporter (EC 3.6.3.10, 3.6.3.12), encoded by k141_34_63.
- H+ [extracellular space] + Potassium [extracellular space] + Zinc [cytosol] -> H+ [cytosol] + Potassium [cytosol] + Zinc [extracellular space]. Zinc transport out via antiport, encoded by k141_28_97.
- ATP [cytosol] + H2O [cytosol] + Zinc [extracellular space] -> ADP [cytosol] + H+ [cytosol] + Phosphate [cytosol] + Zinc [cytosol]. Zinc transport via ABC system (EC 3.6.3.5), encoded by k141_28_90 or k141_34_63 or k141_62_145 or k141_62_58 or k141_62_59 or (k141_62_59 and k141_62_60) or (k141_38_100 and k141_38_97 and k141_38_98).
- ATP [cytosol] + Choline [extracellular space] + H2O [cytosol] -> ADP [cytosol] + Choline [cytosol] + H+ [cytosol] + Phosphate [cytosol]. Choline transport via ABC system, encoded by k141_28_172 or k141_41_157 or (k141_41_129 and k141_48_11).
- ATP [cytosol] + Choline [cytosol] + H2O [cytosol] -> ADP [cytosol] + Choline [extracellular space] + H+ [cytosol] + Phosphate [cytosol]. T00114b, no gene assigned.
- Co2+ [cytosol] <-> Co2+ [extracellular space]. Cobalt (Co+2) transport via diffusion (extracellular to cytoplasm), encoded by k141_41_64.
- ATP [cytosol] + Co2+ [extracellular space] + H2O [cytosol] -> ADP [cytosol] + Co2+ [cytosol] + H+ [cytosol] + Phosphate [cytosol]. Cobalt transport via ABC system, encoded by k141_41_185 or k141_57_24 or k141_62_130 or (k141_38_100 and k141_38_97 and k141_38_98).
- ATP [cytosol] + Copper [extracellular space] + H2O [cytosol] -> ADP [cytosol] + Copper [cytosol] + H+ [cytosol] + Phosphate [cytosol]. Copper transport via ABC system (EC 3.6.3.4), encoded by k141_24_16.
- ATP [cytosol] + Copper [cytosol] + H2O [cytosol] -> ADP [cytosol] + Copper [extracellular space] + H+ [cytosol] + Phosphate [cytosol]. Copper export via ATPase (EC 3.6.3.4), encoded by k141_24_16.
- ATP [cytosol] + H2O [cytosol] + Magnesium [extracellular space] -> ADP [cytosol] + H+ [cytosol] + Magnesium [cytosol] + Phosphate [cytosol]. Magnesium transport via ABC system (EC 3.6.3.2), encoded by k141_41_64.
- Magnesium [cytosol] <-> Magnesium [extracellular space]. Magnesium transport in/out via permease (no H+), encoded by k141_41_64.
- ATP [cytosol] + H2O [cytosol] + Manganese [extracellular space] -> ADP [cytosol] + H+ [cytosol] + Manganese [cytosol] + Phosphate [cytosol]. Manganese transport via ABC system (EC 3.6.3.35), encoded by k141_28_90 or k141_41_36 or (k141_62_58 and k141_62_59) or (k141_62_59 and k141_62_60).
- ATP [cytosol] + H2O [cytosol] + Manganese [cytosol] -> ADP [cytosol] + H+ [cytosol] + Manganese [extracellular space] + Phosphate [cytosol]. T0034b (EC 3.6.3.35), encoded by k141_62_58.
- H+ [extracellular space] + Manganese [extracellular space] -> H+ [cytosol] + Manganese [cytosol]. Manganese transport in via proton symport, encoded by k141_48_98.
- 2 H+ [extracellular space] + Manganese [cytosol] -> 2 H+ [cytosol] + Manganese [extracellular space]. Mn2t, encoded by k141_48_98.
- ATP [cytosol] + H2O [cytosol] + Molybdate [extracellular space] -> ADP [cytosol] + H+ [cytosol] + Molybdate [cytosol] + Phosphate [cytosol]. Molybdate transport via ABC system (EC 3.6.3.29), encoded by k141_38_32 and k141_41_172.
- ATP [cytosol] + H2O [cytosol] + Molybdate [cytosol] -> ADP [cytosol] + H+ [cytosol] + Molybdate [extracellular space] + Phosphate [cytosol]. T06232b (EC 3.6.3.29), encoded by k141_38_32 and k141_41_172.
- ATP [cytosol] + H2O [cytosol] + Nickel [extracellular space] -> ADP [cytosol] + H+ [cytosol] + Nickel [cytosol] + Phosphate [cytosol]. Nickel transport via ABC system (EC 3.6.3.24), encoded by k141_28_119 or k141_28_219 or (k141_28_119 and k141_28_153) or (k141_38_100 and k141_38_97 and k141_38_98).
- Nickel [cytosol] <-> Nickel [extracellular space]. Nickel transport in/out via permease(noH+), no gene assigned.
- ATP [cytosol] + H2O [cytosol] + D-Ribose [extracellular space] -> ADP [cytosol] + H+ [cytosol] + Phosphate [cytosol] + D-Ribose [cytosol]. D-ribose transport via ABC system (EC 3.6.3.17), encoded by k141_48_11 or k141_51_38 or k141_62_102 or k141_62_130 or (k141_51_24 and k141_51_6) or (k141_34_187 and k141_38_41 and k141_38_43 and k141_51_24).
- ATP [cytosol] + H2O [cytosol] + D-Ribose [cytosol] -> ADP [cytosol] + H+ [cytosol] + Phosphate [cytosol] + D-Ribose [extracellular space]. D ribose transport out via ABC system, encoded by k141_62_130.

Subsystem: Transport